Gut microbiome atlas model msp_0618: Porphyrin and chlorophyll metabolism
Organism: Turicimonas muris (metagenomic species pangenome msp_0618)
18 reactions.
The model file names no subsystems; reactions are grouped by the subsystem or pathway that their identifiers have in BiGG, VMH, KEGG or MetaCyc, so a group may be only a fragment of its pathway.

1. 5-Aminolevulinate hydro-lyase(adding 5-aminolevulinate and (rxn00029), EC 4.2.1.24
   2 5-Aminolevulinate => 2 H2O + H+ + Porphobilinogen  (cytosol)

2. Porphobilinogen ammonia-lyase (polymerizing) (rxn00060), EC 2.5.1.61, 4.3.1.8
   H2O + 4 Porphobilinogen => 4 NH3 + Hydroxymethylbilane  (cytosol)

3. Hydroxymethylbilane hydro-lyase(cyclizing) (rxn02264), EC 4.2.1.75
   Hydroxymethylbilane <=> H2O + UroporphyrinogenIII  (cytosol)

4. S-Adenosyl-L-methionine:uroporphyrin-III C-methyltransferase (rxn02287), EC 2.1.1.107
   2 S-Adenosyl-L-methionine + UroporphyrinogenIII <=> 2 S-Adenosyl-homocysteine + 2 H+ + Precorrin 2  (cytosol)

5. Uroporphyrinogen-III carboxy-lyase (rxn02288), EC 4.1.1.37
   4 H+ + UroporphyrinogenIII <=> 4 CO2 + CoproporphyrinogenIII  (cytosol)

6. coproporphyrinogen-III:S-adenosyl-L-methionine (rxn04704), EC 1.3.99.22
   2 S-Adenosyl-L-methionine + CoproporphyrinogenIII <=> 2 CO2 + 2 L-Methionine + ProtoporphyrinogenIX + 2 5'-Deoxyadenosine  (cytosol)

7. Protoporphyrin ferro-lyase (rxn00224), EC 4.99.1.1
   Protoporphyrin + Fe2+ => Heme + 2 H+  (cytosol)

8. (S)-4-Amino-5-oxopentanoate 4,5-aminomutase (rxn01629), EC 5.4.3.8
   5-Aminolevulinate <=> L-Glutamate1-semialdehyde  (cytosol)

9. L-glutamate-semialdehyde: NADP+ (rxn06591), EC 1.2.1.70
   NADPH + H+ + L-Glutamyl-tRNA-Glu <=> NADP + L-Glutamate1-semialdehyde + tRNA-Glu  (cytosol)

10. L-Glutamate:tRNA(Glu) ligase (AMP-forming) (rxn06937), EC 6.1.1.17, 6.1.1.24
   ATP + L-Glutamate + H+ + tRNA-Glu => PPi + AMP + L-Glutamyl-tRNA-Glu  (cytosol)

11. alpha-ribazole 5-phosphate phosphatase (rxn03150), EC 3.1.3.73
   H2O + alpha-Ribazole 5'-phosphate => Phosphate + H+ + alpha-Ribazole  (cytosol)

12. Adenosylcobalamin 5'-phosphate synthase (rxn03538), EC 2.7.8.26
   alpha-Ribazole + Adenosylcobinamide-GDP <=> GMP + Calomide  (cytosol)

13. cob(I)alamin adenosyltransferase (rxn08194), EC 2.5.1.17
   ATP + Cbl <=> Calomide + Triphosphate  (cytosol)

14. ATP:cob(I)yrinic acid-a,c-diamide Cobeta-adenosyltransferase (rxn03535), EC 2.5.1.17
   Triphosphate + Adenosyl cobyrinate diamide => ATP + Cob(I)yrinate diamide  (cytosol)

15. ATP:cobinamide Cobeta-adenosyltransferase (rxn05029), EC 2.5.1.17
   Triphosphate + Adenosyl cobinamide => ATP + Cobinamide  (cytosol)

16. Uroporphyrinogen I carboxy-lyase (rxn03384), EC 4.1.1.37
   4 H+ + UroporphyrinogenI <=> 4 CO2 + CoproporphyrinogenI  (cytosol)

17. L-threonine-O-3-phosphate carboxy-lyase (rxn04385), EC 4.1.1.81
   H+ + L-Threonine phosphate => CO2 + (R)-1-Aminopropan-2-yl phosphate  (cytosol)

18. cobaltochelatase (rxn10476), EC 6.6.1.2
   H2O + ATP + Co2+ + Hydrogenobyrinate diamide <=> ADP + Phosphate + 2 H+ + Cob(II)yrinate diamide  (cytosol)